Reactions with no subsystem in Prevotella corporis (part 1 of 2)
Subsystem of 28128.0 (lanl/friendlyNets), a genome-scale metabolic model of Prevotella corporis. It holds 192 reactions and 156 genes.

- CoA + fa6 + ATP → AMP + fa6coa + PPi in the cytosol. FACOAL160(ISO) (EC 6.2.1.3), encoded by WP_060940915.1 or WP_060940827.1.
- Myristoyl-ACP + CoA ⇌ Myristoyl-CoA + ACP in the cytosol. [Acyl-carrier-protein] acetyltransferase, encoded by WP_060940526.1.
- Octodecanoyl-ACP + CoA + H+ ⇌ strcoa + ACP in the cytosol. stearyl-ACP:[acyl-carrier-protein] transferase (EC 2.3.1.3), encoded by WP_060940234.1 or WP_060940526.1.
- hexadecenoate + ATP + ACP → Hexadecenoyl-ACP + PPi + AMP + 2 H+ in the cytosol. acyl-[acyl-carrier-protein] synthetase  (n-C16:1) (EC 6.2.1.20), encoded by WP_025874710.1.
- ATP + ddca + ACP → PPi + AMP + H+ + Dodecanoyl-ACP in the cytosol. laurate-[acyl-carrier-protein] ligase (EC 6.2.1.20), encoded by WP_025874710.1.
- Glycerol-3-phosphate + Dodecanoyl-ACP → 1-dodecanoyl-sn-glycerol 3-phosphate + ACP in the cytosol. glycerol-3-phosphate acyltransferase (C12:0) (EC 2.3.1.15), encoded by WP_025874710.1.
- tetradecenoate + ATP + ACP → PPi + AMP + 2 H+ + Tetradecenoyl-ACP in the cytosol. acyl-[acyl-carrier-protein] synthetase  (n-C14:1) (EC 6.2.1.20), encoded by WP_025874710.1.
- Tetradecenoyl-ACP + 2 H+ + Glycerol-3-phosphate → 1-tetradec-7-enoyl-sn-glycerol 3-phosphate + ACP in the cytosol. glycerol-3-phosphate acyltransferase (C14:1) (EC 2.3.1.15), encoded by WP_025874710.1.
- 0.00280616 Heme + 0.00280616 Siroheme + 0.0311453 Phosphatidylglycerol dioctadecanoyl + 0.00280616 Sulfate + 0.00280616 Mn2+ + 0.00280616 Co2+ + 0.0250106 core oligosaccharide lipid A + 0.00280616 2-Demethylmenaquinone 8 + 0.00280616 5-Methyltetrahydrofolate + 0.0311453 Stearoylcardiolipin (B. subtilis) + 0.0472019 L-Tryptophan + 0.00280616 Calomide + 0.00280616 Tetrahydrofolate + 0.00280616 Ubiquinone-8 + 0.00280616 Fe2+ + 0.0250106 Peptidoglycan polymer (n subunits) + 0.00280616 Menaquinone 8 + 0.00280616 Riboflavin + 0.00280616 NAD + 40.1102 ATP + 0.219088 L-Glutamate + 0.0908319 UTP + 0.00280616 FMN + 0.00280616 Spermidine + 0.00280616 CoA + 0.0311453 phosphatidylethanolamine dioctadecanoyl + 0.427934 L-Alanine + DNA replication + 0.00280616 Zn2+ + 0.211073 L-Threonine + 0.00280616 10-Formyltetrahydrofolate + 0.00280616 Pyridoxal phosphate + 0.00280616 BIOT + 0.00280616 ACP + 0.246697 L-Arginine + 0.00280616 S-Adenosyl-L-methionine + 0.0157642 TTP + Protein biosynthesis + 0.135407 GTP + 0.375389 L-Leucine + 0.00280616 GSH + 0.00280616 Cu2+ + 0.200831 L-Aspartate + 0.184355 L-Proline + 0.0841036 CTP + 0.241799 L-Isoleucine + 0.219088 L-Glutamine + 0.00280616 NADP + 0.00280616 Ca2+ + 0.50987 Glycine + 0.154519 L-Phenylalanine + RNA transcription + 0.00280616 Putrescine + 0.0162769 dCTP + 0.200831 L-Asparagine + 0.127801 L-Methionine + 0.00280616 UDP-N-acetylglucosamine + 0.0157642 dATP + 0.00280616 Cl- + 0.352233 L-Valine + 0.0250106 Bactoprenyl diphosphate + 0.120677 L-Tyrosine + 0.0162769 dGTP + 0.00280616 fe3 + 0.0761465 L-Cysteine + 0.00280616 TPP + 0.0792636 L-Histidine + 35.5403 H2O + 0.00280616 FAD + 0.179456 L-Serine + 0.00280616 K+ + 0.285438 L-Lysine + 0.00280616 Mg → 0.00280616 apo-ACP + Biomass + 0.00280616 Dimethylbenzimidazole + 40 ADP + 40 H+ + 0.4846 PPi + 39.9972 Phosphate + 0.0250106 Peptidoglycan polymer (n-1 subunits) + 0.00280616 Cobinamide in the cytosol. biomass, no gene assigned.
- Peptidoglycan polymer (n-1 subunits) + Undecaprenyl-diphospho-N-acetylmuramoyl--N-acetylglucosamine-L-ala-D-glu-meso-2-6-diaminopimeloyl-D-ala-D-ala ⇌ Bactoprenyl diphosphate + Peptidoglycan polymer (n subunits) in the cytosol. Peptidoglycan subunit synthesis, encoded by WP_060940100.1.
- → DNA replication in the cytosol. DNA replication, encoded by WP_060940851.1 or (WP_060940311.1 and WP_060939948.1 and WP_060940410.1 and (WP_060940275.1 or WP_060940489.1) and WP_060940658.1 and WP_060941205.1 and WP_060940735.1 and WP_060940796.1 and WP_060940477.1 and WP_060940511.1 and WP_060940749.1) or WP_060940017.1.
- gly-asp-L + H2O ⇌ Glycine + L-Aspartate in the cytosol. aminopeptidase (EC 3.4.13.18), encoded by WP_060939910.1 or WP_025876811.1.
- Gly-Phe + H2O ⇌ L-Phenylalanine + Glycine in the cytosol. Gly-Phe aminopeptidase (EC 3.4.11.2), encoded by WP_060939910.1 or WP_025876811.1.
- L-alanylglycine + H2O ⇌ L-Alanine + Glycine in the cytosol. aminopeptidase (EC 3.4.13.18), encoded by WP_060939910.1 or WP_025876811.1.
- Gly-Tyr + H2O ⇌ L-Tyrosine + Glycine in the cytosol. Gly-Try aminopeptidase (EC 3.4.11.2), encoded by WP_060939910.1 or WP_025876811.1.
- Gly-Gln + H2O ⇌ Glycine + L-Glutamine in the cytosol. aminopeptidase (EC 3.4.13.18), encoded by WP_060939910.1 or WP_025876811.1.
- Gly-Cys + H2O ⇌ Glycine + L-Cysteine in the cytosol. Gly-Cys aminopeptidase (EC 3.4.11.2), encoded by WP_060939910.1 or WP_025876811.1.
- gly-glu-L + H2O ⇌ L-Glutamate + Glycine in the cytosol. methionyl aminopeptidase, encoded by WP_060939910.1 or WP_025876811.1.
- L-Glutamate + 10-Formyltetrahydrofolate + ATP → 10-Formyl-THF-L-glutamate + ADP + Phosphate + H+ in the cytosol. 10-Formyltetrahydrofolate:L-glutamate ligase (ADP-forming) (EC 6.3.2.12, 6.3.2.17), encoded by WP_060940123.1 and WP_060940123.1.
- ala-L-glu-L + H2O ⇌ L-Glutamate + L-Alanine in the cytosol. methionyl aminopeptidase, encoded by WP_060939910.1 or WP_025876811.1.
- ala-L-Thr-L + H2O ⇌ L-Threonine + L-Alanine in the cytosol. methionyl aminopeptidase, encoded by WP_060939910.1 or WP_025876811.1.
- Ala-Gln + H2O ⇌ L-Alanine + L-Glutamine in the cytosol. aminopeptidase (EC 3.4.13.18), encoded by WP_060939910.1 or WP_025876811.1.
- ala-L-asp-L + H2O ⇌ L-Alanine + L-Aspartate in the cytosol. aminopeptidase (EC 3.4.13.18), encoded by WP_060939910.1 or WP_025876811.1.
- Ala-His + H2O ⇌ L-Alanine + L-Histidine in the cytosol. aminopeptidase (EC 3.4.13.18), encoded by WP_060939910.1 or WP_025876811.1.
- met-L-ala-L + H2O + H+ ⇌ L-Alanine + L-Methionine in the cytosol. methionyl aminopeptidase, encoded by WP_060939910.1 or WP_025876811.1.
- H2O + L-Methionine + trdox ⇌ L-Methionine (R)-S-oxide + trdrd in the cytosol. L-methionine:thioredoxin-disulfide S-oxidoreductase [L-methionine (R)-S-oxide-forming] (EC 1.8.4.14), encoded by WP_060939997.1.
- Peptide-L-methionine + H2O + trdox ⇌ Peptide-L-methionine (R)-S-oxide + trdrd in the cytosol. peptide-methionine:thioredoxin-disulfide S-oxidoreductase (EC 1.8.4.12), encoded by WP_231728353.1.
- H2O2 + trdrd → 2 H2O + trdox in the cytosol. hydrogen peroxide reductase (thioredoxin) (EC 1.11.1.-), encoded by WP_060940705.1.
- Gly-Met + H2O ⇌ Glycine + L-Methionine in the cytosol. aminopeptidase (EC 3.4.13.18), encoded by WP_060939910.1 or WP_025876811.1.
- Gly-Leu + H2O ⇌ Glycine + L-Leucine in the cytosol. Gly-Leu aminopeptidase (EC 3.4.11.2), encoded by WP_060939910.1 or WP_025876811.1.
- gly-asn-L + H2O ⇌ Glycine + L-Asparagine in the cytosol. methionyl aminopeptidase, encoded by WP_060939910.1 or WP_025876811.1.
- Succinylbenzoyl-CoA → CoA + 1-4-Dihydroxy-2-naphthoate in the cytosol. O-Succinylbenzoyl-CoA 1,4-dihydroxy-2-naphthoate-lyase (EC 4.1.3.36), encoded by WP_060940770.1.
- 1-tetradecanoyl-sn-glycerol 3-phosphate + H+ + Myristoyl-ACP → 1,2-ditetradecanoyl-sn-glycerol 3-phosphate + ACP in the cytosol. 1-tetradecanoyl-sn-glycerol 3-phosphate O-acyltransferase (n-C14:0) (EC 2.3.1.51), encoded by WP_060940744.1.
- CTP + 1,2-ditetradecanoyl-sn-glycerol 3-phosphate → PPi + H+ + CDP-1,2-ditetradecanoylglycerol in the cytosol. CDP-diacylglycerol synthetase (n-C14:0) (EC 2.7.7.41), encoded by WP_060940004.1.
- CDP-1,2-ditetradecanoylglycerol + L-Serine → phosphatidylserine ditetradecanoyl + CMP + 2 H+ in the cytosol. Phosphatidylserine syntase (n-C14:0) (EC 2.7.8.8), encoded by WP_036891603.1.
- 2 H+ + phosphatidylserine ditetradecanoyl → phosphatidylethanolamine ditetradecanoyl + CO2 in the cytosol. Phosphatidylserine decarboxylase (n-C14:0) (EC 4.1.1.65), encoded by WP_060940276.1.
- 1,2-diisohexadecanoyl-sn-glycerol 3-phosphate + CTP → PPi + H+ + CDP-1,2-diisohexadecanoylglycerol in the cytosol. isohexadecanoyl-phosphatidate cytidylyltransferase (EC 2.7.7.41), encoded by WP_060940004.1.
- L-Serine + CDP-1,2-diisohexadecanoylglycerol → Diisohexadecanoylphosphatidylserine + CMP + 2 H+ in the cytosol. isohexadecanoyl-CDPdiacylglycerol-serine O-phosphatidyltransferase (EC 2.7.8.8), encoded by WP_036891603.1.
- 2 H+ + Diisohexadecanoylphosphatidylserine → Diisohexadecanoylphosphatidylethanolamine + CO2 in the cytosol. isohexadecanoyl-phosphatidylserine decarboxylase (EC 4.1.1.65), encoded by WP_060940276.1.
- 1,2-ditetradec-7-enoyl-sn-glycerol 3-phosphate + CTP → CDP-1,2-ditetradec-7-enoylglycerol + PPi + H+ in the cytosol. CDP-diacylglycerol synthetase (n-C14:1) (EC 2.7.7.41), encoded by WP_060940004.1.
- L-Serine + CDP-1,2-ditetradec-7-enoylglycerol → CMP + 2 H+ + phosphatidylserine ditetradec-7-enoyl in the cytosol. Phosphatidylserine syntase (n-C14:1) (EC 2.7.8.8), encoded by WP_036891603.1.
- phosphatidylserine ditetradec-7-enoyl + 2 H+ → phosphatidylethanolamine ditetradec-7-enoyl + CO2 in the cytosol. Phosphatidylserine decarboxylase (n-C14:1) (EC 4.1.1.65), encoded by WP_060940276.1.
- 6-methyl-trans-oct-2-enoyl-ACP + NADH + H+ → 6-methyl-octanoyl-ACP + NAD in the cytosol. 6-methyl-trans-oct-2-enoyl-ACP:NAD+ oxidoreductase (A-specific) (EC 1.3.1.0), encoded by WP_025876005.1.
- 5-methyl-3-hydroxy-hexanoyl-ACP ⇌ 5-methyl-trans-hex-2-enoyl-ACP + H2O in the cytosol. 5-methyl-3-hydroxy-hexanoyl-ACP hydro-lyase (EC 4.2.1.0), encoded by WP_060940103.1.
- NADH + H+ + 5-methyl-trans-hex-2-enoyl-ACP → 5-methyl-hexanoyl-ACP + NAD in the cytosol. 5-methyl-trans-hex-2-enoyl-ACP:NAD+ oxidoreductase (A-specific) (EC 1.3.1.0), encoded by WP_025876005.1.
- Glycerophosphoglycerol + H2O → Glycerol-3-phosphate + Glycerol + H+ in the cytosol. Glycerophosphodiester phosphodiesterase (Glycerophosphoglycerol) (EC 3.1.4.46), encoded by WP_082745744.1.
- Glycerophosphoserine + H2O ⇌ L-Serine + H+ + Glycerol-3-phosphate in the cytosol. Glycerophosphodiester phosphodiesterase (Glycerophosphoserine) (EC 3.1.4.46), encoded by WP_082745744.1.
- CDP-1,2-diisotetradecanoylglycerol + L-Serine → Diisotetradecanoylphosphatidylserine + CMP + 2 H+ in the cytosol. isotetradecanoyl-CDPdiacylglycerol-serine O-phosphatidyltransferase (EC 2.7.8.8), encoded by WP_036891603.1.
- 2 H+ + Diisotetradecanoylphosphatidylserine → Diisotetradecanoylphosphatidylethanolamine + CO2 in the cytosol. isotetradecanoyl-phosphatidylserine decarboxylase (EC 4.1.1.65), encoded by WP_060940276.1.
- CDP-1,2-dihexadec-9-enoylglycerol + L-Serine → phosphatidylserine dihexadec-9-enoyl + CMP + 2 H+ in the cytosol. Phosphatidylserine syntase (n-C16:1) (EC 2.7.8.8), encoded by WP_036891603.1.
- 2 H+ + phosphatidylserine dihexadec-9-enoyl → phosphatidylethanolamine dihexadec-9enoyl + CO2 in the cytosol. Phosphatidylserine decarboxylase (n-C16:1) (EC 4.1.1.65), encoded by WP_060940276.1.
- CDP-1,2-dianteisopentadecanoylglycerol + L-Serine → Dianteisopentadecanoylphosphatidylserine + CMP + 2 H+ in the cytosol. anteisopentadecanoyl-CDPdiacylglycerol-serine O-phosphatidyltransferase (EC 2.7.8.8), encoded by WP_036891603.1.
- 2 H+ + Dianteisopentadecanoylphosphatidylserine → Dianteisopentadecanoylphosphatidylethanolamine + CO2 in the cytosol. anteisopentadecanoyl-phosphatidylserine decarboxylase (EC 4.1.1.65), encoded by WP_060940276.1.
- CDP-1,2-dianteisoheptadecanoylglycerol + L-Serine → Dianteisoheptadecanoylphosphatidylserine + CMP + 2 H+ in the cytosol. anteisoheptadecanoyl-CDPdiacylglycerol-serine O-phosphatidyltransferase (EC 2.7.8.8), encoded by WP_036891603.1.
- 2 H+ + Dianteisoheptadecanoylphosphatidylserine → Dianteisoheptadecanoylphosphatidylethanolamine + CO2 in the cytosol. anteisoheptadecanoyl-phosphatidylserine decarboxylase (EC 4.1.1.65), encoded by WP_060940276.1.
- L-Serine + CDP-1,2-dioctadecanoylglycerol → CMP + 2 H+ + phosphatidylserine dioctadecanoyl in the cytosol. Phosphatidylserine syntase (n-C18:0) (EC 2.7.8.8), encoded by WP_036891603.1.
- phosphatidylserine dioctadecanoyl + 2 H+ → phosphatidylethanolamine dioctadecanoyl + CO2 in the cytosol. Phosphatidylserine decarboxylase (n-C18:0) (EC 4.1.1.65), encoded by WP_060940276.1.
- L-Serine + CDP-1,2-didodecanoylglycerol → CMP + 2 H+ + phosphatidylserine didodecanoyl in the cytosol. Phosphatidylserine syntase (n-C12:0) (EC 2.7.8.8), encoded by WP_036891603.1.
- phosphatidylserine didodecanoyl + 2 H+ → phosphatidylethanolamine didodecanoyl + CO2 in the cytosol. Phosphatidylserine decarboxylase (n-C12:0) (EC 4.1.1.65), encoded by WP_060940276.1.
- CDP-1,2-diisopentadecanoylglycerol + L-Serine → CMP + 2 H+ + Diisopentadecanoylphosphatidylserine in the cytosol. isopentadecanoyl-CDPdiacylglycerol-serine O-phosphatidyltransferase (EC 2.7.8.8), encoded by WP_036891603.1.
- Diisopentadecanoylphosphatidylserine + 2 H+ → Diisopentadecanoylphosphatidylethanolamine + CO2 in the cytosol. isopentadecanoyl-phosphatidylserine decarboxylase (EC 4.1.1.65), encoded by WP_060940276.1.
- CDP-1,2-diisoheptadecanoylglycerol + L-Serine → Diisoheptadecanoylphosphatidylserine + CMP + 2 H+ in the cytosol. isoheptadecanoyl-CDPdiacylglycerol-serine O-phosphatidyltransferase (EC 2.7.8.8), encoded by WP_036891603.1.
- 2 H+ + Diisoheptadecanoylphosphatidylserine → Diisoheptadecanoylphosphatidylethanolamine + CO2 in the cytosol. isoheptadecanoyl-phosphatidylserine decarboxylase (EC 4.1.1.65), encoded by WP_060940276.1.
- L-Serine + CDP-1,2-dioctadec-11-enoylglycerol → phosphatidylserine dioctadec-11-enoyl + CMP + 2 H+ in the cytosol. Phosphatidylserine syntase (n-C18:1) (EC 2.7.8.8), encoded by WP_036891603.1.
- 2 H+ + phosphatidylserine dioctadec-11-enoyl → phosphatidylethanolamine dioctadec-11-enoyl + CO2 in the cytosol. Phosphatidylserine decarboxylase (n-C18:1) (EC 4.1.1.65), encoded by WP_060940276.1.
- L-Serine + CDP-1,2-dihexadecanoylglycerol → CMP + 2 H+ + phosphatidylserine dihexadecanoyl in the cytosol. Phosphatidylserine syntase (n-C16:0) (EC 2.7.8.8), encoded by WP_036891603.1.
- phosphatidylserine dihexadecanoyl + 2 H+ → phosphatidylethanolamine dihexadecanoyl + CO2 in the cytosol. Phosphatidylserine decarboxylase (n-C16:0) (EC 4.1.1.65), encoded by WP_060940276.1.
- Palmitoyl-ACP + 2 H+ + Glycerol-3-phosphate → 1-hexadecanoyl-sn-glycerol 3-phosphate + ACP in the cytosol. glycerol-3-phosphate acyltransferase (C16:0) (EC 2.3.1.15), encoded by WP_025874710.1.
- Glycerol-3-phosphate + CDP-1,2-dioctadecanoylglycerol → CMP + Phosphatidylglycerophosphate dioctadecanoyl in the cytosol. Phosphatidylglycerol synthase (n-C18:0) (EC 2.7.8.5), no gene assigned.
- Phosphatidylglycerophosphate dioctadecanoyl + H2O → Phosphate + H+ + Phosphatidylglycerol dioctadecanoyl in the cytosol. phosphatidylglycerol phosphate phosphatase (n-C18:0) (EC 3.1.3.27), no gene assigned.
- 2 Phosphatidylglycerol dioctadecanoyl → Glycerol + Stearoylcardiolipin (B. subtilis) in the cytosol. stearoyl-cardiolipin synthase, no gene assigned.
- 7-methyl-3-hydroxy-octanoyl-ACP ⇌ H2O + 7-methyl-trans-oct-2-enoyl-ACP in the cytosol. 7-methyl-3-hydroxy-octanoyl-ACP hydro-lyase (EC 4.2.1.0), encoded by WP_060940103.1.
- NADH + 7-methyl-trans-oct-2-enoyl-ACP + H+ → NAD + 7-methyl-octanoyl-ACP in the cytosol. 7-methyl-trans-oct-2-enoyl-ACP:NAD+ oxidoreductase (A-specific) (EC 1.3.1.0), encoded by WP_025876005.1.
- 12-methyl-trans-tetra-dec-2-enoyl-ACP + NADH + H+ → 12-methyl-tetra-decanoyl-ACP + NAD in the cytosol. 12-methyl-trans-tetra-dec-2-enoyl-ACP:NAD+ oxidoreductase (A-specific) (EC 1.3.1.0), encoded by WP_025876005.1.
- Selenomethionine + H2O + ATP → Se-Adenosylselenomethionine + Phosphate + PPi + H+ in the cytosol. ATP:L-selenomethione S-adenosyltransferase (EC 2.5.1.6), encoded by WP_025874805.1.
- TTP + NAD → dTDP + NADP + H+ in the cytosol. NAD kinase (dTTP) (EC 2.7.1.23), encoded by WP_025875141.1.
- Palmitoyllipoteichoic acid (n=24), linked, unsubstituted + 24 UDP-N-acetylglucosamine ⇌ Palmitoyllipoteichoic acid (n=24), linked, N-acetyl-D-glucosamine + 24 UDP in the cytosol. palmitoyl-lipoteichoic acid synthesis (n=24), linked, N-acetylglucosamine substituted (EC 2.7.8.-), encoded by WP_060940148.1.
- gly-pro-L + H2O → L-Proline + Glycine in the cytosol. methionyl aminopeptidase, encoded by WP_060939910.1 or WP_025876811.1.
- fa4 + ATP + CoA → fa4coa + PPi + AMP in the cytosol. FACOAL150(anteiso) (EC 6.2.1.3), encoded by WP_060940915.1 or WP_060940827.1.
- 1,2-diisotetradecanoyl-sn-glycerol 3-phosphate + CTP → PPi + H+ + CDP-1,2-diisotetradecanoylglycerol in the cytosol. isotetradecanoyl-phosphatidate cytidylyltransferase (EC 2.7.7.41), encoded by WP_060940004.1.
- Anteisopentadecanoyllipoteichoic acid (n=24), linked, unsubstituted + 24 UDP-N-acetylglucosamine ⇌ Anteisopentadecanoyllipoteichoic acid (n=24), linked, N-acetyl-D-glucosamine + 24 UDP in the cytosol. anteisopentadecanoyl-lipoteichoic acid synthesis (n=24), linked, N-acetylglucosamine substituted (EC 2.7.8.-), encoded by WP_060940148.1.
- 8-methyl-trans-dec-2-enoyl-ACP + NADH + H+ → 8-methyl-decanoyl-ACP + NAD in the cytosol. 8-methyl-trans-dec-2-enoyl-ACP:NAD+ oxidoreductase (A-specific) (EC 1.3.1.0), encoded by WP_025876005.1.
- 14-methyl-trans-pentadec-2-enoyl-ACP + NADH + H+ → 14-methyl-pentadecanoyl-ACP + NAD in the cytosol. 14-methyl-trans-pentadec-2-enoyl-ACP:NAD+ oxidoreductase (A-specific) (EC 1.3.1.0), encoded by WP_025876005.1.
- 13-methyl-trans-tetra-dec-2-enoyl-ACP + NADH + H+ → 13-methyl-tetra-decanoyl-ACP + NAD in the cytosol. 13-methyl-trans-tetra-dec-2-enoyl-ACP:NAD+ oxidoreductase (A-specific) (EC 1.3.1.0), encoded by WP_025876005.1.
- Inositol 1-phosphate ⇌ D-glucose-6-phosphate in the cytosol. myo-Inositol-1-phosphate synthase, encoded by WP_025877941.1.
- D-glucose-6-phosphate ⇌ D-fructose-6-phosphate in the cytosol. D-glucose-6-phosphate aldose-ketose-isomerase (EC 5.3.1.9), encoded by WP_025876233.1.
- D-mannose-6-phosphate ⇌ D-fructose-6-phosphate in the cytosol. D-mannose-6-phosphate aldose-ketose-isomerase (EC 5.3.1.8), encoded by WP_025876273.1.
- 10-methyl-trans-undec-2-enoyl-ACP + NADH + H+ → 10-methyl-undecanoyl-ACP + NAD in the cytosol. 10-methyl-trans-undec-2-enoyl-ACP:NAD+ oxidoreductase (A-specific) (EC 1.3.1.0), encoded by WP_025876005.1.
- 6-methyl-trans-hept-2-enoyl-ACP + NADH + H+ → 6-methyl-heptanoyl-ACP + NAD in the cytosol. 6-methyl-trans-hept-2-enoyl-ACP:NAD+ oxidoreductase (A-specific) (EC 1.3.1.0), encoded by WP_025876005.1.
- 11-methyl-3-hydroxy-dodecanoyl-ACP ⇌ 11-methyl-trans-dodec-2-enoyl-ACP + H2O in the cytosol. 11-methyl-3-hydroxy-dodecanoyl-ACP hydro-lyase (EC 4.2.1.0), encoded by WP_060940103.1.
- NADH + H+ + 11-methyl-trans-dodec-2-enoyl-ACP → 11-methyl-dodecanoyl-ACP + NAD in the cytosol. 11-methyl-trans-dodec-2-enoyl-ACP:NAD+ oxidoreductase (A-specific) (EC 1.3.1.0), encoded by WP_025876005.1.
- H+ + dATP + GMP ⇌ GDP + dADP in the cytosol. guanylate kinase (GMP:dATP), encoded by WP_060940635.1.
- → RNA transcription in the cytosol. RNA transcription, encoded by (WP_060941213.1 or WP_025875830.1) and WP_025874811.1 and WP_060941396.1 and (WP_025878186.1 or WP_060941017.1 or WP_060941499.1) and WP_025875891.1 and (WP_060941213.1 or WP_025875830.1) and WP_028901602.1.
- (R)-3-hydroxy-cis-dodec-5-enoyl-[acyl-carrier protein] ⇌ trans-3-cis-5-dodecenoyl-[acyl-carrier protein] + H2O in the cytosol. 3-hydroxyacyl-[acyl-carrier-protein] dehydratase (n-C12:1) (EC 4.2.1.61), encoded by WP_060940103.1.
- two linked disacharide pentapeptide and tetrapeptide murein units (uncrosslinked, middle of chain) + H2O ⇌ D-Alanine + two linked disacharide tetrapeptide murein units (uncrosslinked, middle of chain) in the cytosol. murein D,D-carboxypeptidase (murein5p4p) (periplasm) (EC 3.4.16.4), encoded by WP_060940020.1.
- two disacharide linked murein units, pentapeptide crosslinked tetrapeptide (A2pm->D-ala) (middle of chain) + H2O ⇌ D-Alanine + two disacharide linked murein units, tetrapeptide corsslinked tetrapeptide (A2pm->D-ala) (middle of chain) in the cytosol. murein D,D-carboxypeptidase (murein5px4p) (periplasm) (EC 3.4.16.4), encoded by WP_060940020.1.